382_genome (pavan-kumar-s/community_modelling): FOLATE-SYN-GS1
Organism: an organism or community that the file does not name
21 reactions and 15 genes.

reaction | equation | compartment | EC | gene rule | PMID
GTP 7,8-8,9-dihydrolase | H2O + GTP => 2 H+ + Formate + 7,8-Dihydroneopterin 3'-triphosphate | cytosol | 3.5.4.16 | NODE_1_778386_777727 | -
formamidopyrimidine nucleoside triphosphate amidohydrolase | H2O + Formamidopyrimidine nucleoside triphosphate <=> H+ + Formate + 2,5-Diaminopyrimidine nucleoside triphosphate | cytosol | 3.5.4.16 | NODE_1_778386_777727 | -
2,5-Diaminopyrimidine nucleoside triphosphate mutase | 2,5-Diaminopyrimidine nucleoside triphosphate <=> 2,5-Diamino-6-(5'-triphosphoryl-3',4'-trihydroxy-2'-oxopentyl)- amino-4-oxopyrimidine | cytosol | 3.5.4.16 | NODE_1_778386_777727 | -
2-Amino-4-hydroxy-6-(erythro-1,2,3-trihydroxypropyl) dihydropteridine triphosphate hydrolase | 2,5-Diamino-6-(5'-triphosphoryl-3',4'-trihydroxy-2'-oxopentyl)- amino-4-oxopyrimidine => H2O + 7,8-Dihydroneopterin 3'-triphosphate | cytosol | 3.5.4.16 | NODE_1_778386_777727 | -
2-Amino-4-hydroxy-6-(erythro-1,2,3-trihydroxypropyl) dihydropteridine triphosphate phosphohydrolase (alkaline optimum) | 3 H2O + 7,8-Dihydroneopterin 3'-triphosphate => 3 Phosphate + 2 H+ + Dihydroneopterin | cytosol | 3.1.3.2, 3.1.3.1 | NODE_1_3691052_3692464 or NODE_1_2870897_2871676 or NODE_1_1357462_1356743 or NODE_1_334001_335671 or NODE_2_126261_127598 or NODE_2_141139_142377 | -
2-amino-4-hydroxy-6-(D-erythro-1,2,3-trihydroxypropyl)-7,8-dihydropteridine glycolaldehyde-lyase | Dihydroneopterin => Glycolaldehyde + 6-hydroxymethyl dihydropterin | cytosol | 4.1.2.25 | NODE_1_1756618_1756253 | -
2-amino-4-hydroxy-6-hydroxymethyl-7,8-dihydropteridine:4-aminobenzoate 2-amino-4-hydroxydihydropteridine-6-methenyltransferase | ABEE + 6-hydroxymethyl dihydropterin => H2O + Dihydropteroate | cytosol | 2.5.1.15 | NODE_1_1869979_1869155 | -
7,8-dihydropteroate:L-glutamate ligase (ADP-forming) | ATP + L-Glutamate + Dihydropteroate => Phosphate + H+ + ADP + Dihydrofolate | cytosol | 6.3.2.17 | NODE_1_976680_975415 | -
5,6,7,8-Tetrahydrofolate:NAD+ oxidoreductase | NAD + Tetrahydrofolate <=> H+ + NADH + Dihydrofolate | cytosol | 1.5.1.3, 1.5.1.4 | (NODE_1_2578507_2579850 or NODE_1_192318_193907 or NODE_2_266013_267443) and (NODE_1_174113_174832 or NODE_1_3337084_3337560) | -
5,6,7,8-Tetrahydrofolate:NADP+ oxidoreductase | NADP + Tetrahydrofolate <=> H+ + NADPH + Dihydrofolate | cytosol | 1.5.1.3, 1.5.1.4 | (NODE_1_2578507_2579850 or NODE_1_192318_193907 or NODE_2_266013_267443) and (NODE_1_174113_174832 or NODE_1_3337084_3337560) | -
Dihydrofolate:NAD+ oxidoreductase | NAD + Dihydrofolate <=> H+ + NADH + Folate | cytosol | 1.5.1.3, 1.5.1.4 | (NODE_1_2578507_2579850 or NODE_1_192318_193907 or NODE_2_266013_267443) and (NODE_1_174113_174832 or NODE_1_3337084_3337560) | -
Dihydrofolate:NADP+ oxidoreductase | H+ + NADPH + Folate => NADP + Dihydrofolate | cytosol | 1.5.1.3, 1.5.1.4 | (NODE_1_2578507_2579850 or NODE_1_192318_193907 or NODE_2_266013_267443) and (NODE_1_174113_174832 or NODE_1_3337084_3337560) | -
5,6,7,8-tetrahydrofolate:NADP+ oxidoreductase | 2 H+ + 2 NADPH + Folate => 2 NADP + Tetrahydrofolate | cytosol | 1.5.1.3, 1.5.1.4 | (NODE_1_2578507_2579850 or NODE_1_192318_193907 or NODE_2_266013_267443) and (NODE_1_174113_174832 or NODE_1_3337084_3337560) | -
5,6,7,8-Tetrahydrofolate:NAD+ oxidoreductase | 2 H+ + 2 NADH + Folate => 2 NAD + Tetrahydrofolate | cytosol | 1.5.1.3, 1.5.1.4 | (NODE_1_2578507_2579850 or NODE_1_192318_193907 or NODE_2_266013_267443) and (NODE_1_174113_174832 or NODE_1_3337084_3337560) | -
GTP 8,9-hydrolase | H2O + GTP => H+ + Formamidopyrimidine nucleoside triphosphate | cytosol | 3.5.4.16 | NODE_1_778386_777727 | -
Glycerone phosphate phosphohydrolase (alkaline optimum) | H2O + Glycerone-phosphate => Phosphate + Glycerone | cytosol | 3.1.3.2 | NODE_1_3691052_3692464 or NODE_1_2870897_2871676 or NODE_1_1357462_1356743 or NODE_1_334001_335671 or NODE_2_126261_127598 or NODE_2_141139_142377 | -
10-Formyltetrahydrofolate:L-glutamate ligase (ADP-forming) | ATP + L-Glutamate + 10-Formyltetrahydrofolate => Phosphate + H+ + ADP + 10-Formyl-THF-L-glutamate | cytosol | 6.3.2.17 | NODE_1_976680_975415 | -
thiamin monophosphate phosphohydrolase | H2O + Thiamine phosphate => Phosphate + Thiamin | cytosol | 3.1.3.2 | NODE_1_3691052_3692464 or NODE_1_2870897_2871676 or NODE_1_1357462_1356743 or NODE_1_334001_335671 or NODE_2_126261_127598 or NODE_2_141139_142377 | -
4-Nitrophenyl phosphate phosphohydrolase | H2O + 4-Nitrophenyl phosphate => Phosphate + PNP | cytosol | 3.1.3.2 | NODE_1_3691052_3692464 or NODE_1_2870897_2871676 or NODE_1_1357462_1356743 or NODE_1_334001_335671 or NODE_2_126261_127598 or NODE_2_141139_142377 | -
2-amino-4-hydroxy-6-hydroxymethyl-7,8-dihydropteridine-diphosphate:4-aminobenzoate 2-amino-4-hydroxydihydropteridine-6-methenyltransferase | ABEE + 2-Amino-4-hydroxy-6-hydroxymethyl-7-8-dihydropteridinediphosphate => PPi + H+ + Dihydropteroate | cytosol | 2.5.1.15 | NODE_1_1869979_1869155 | -
alkaline phosphatase | H2O + ethylphosphate => Phosphate + Ethanol | cytosol | 3.1.3.2, 3.1.3.1 | NODE_1_3691052_3692464 or NODE_1_2870897_2871676 or NODE_1_1357462_1356743 or NODE_1_334001_335671 or NODE_2_126261_127598 or NODE_2_141139_142377 | -